Model Exported from COBRA Toolbox (emilpaulitz/PCM): Valine, leucine and isoleucine biosynthesis
Organism: an organism or community that the file does not name
22 reactions and 20 genes.

1. L-threonine ammonia-lyase (2-oxobutanoate-forming), EC 4.3.1.19
   L-Threonine → Ammonia + 2-Oxobutanoate  (chloroplast)
   Genes: LOC104456072 or lcl_NC_052612.1_prot_XP_010069098.2_1787

2. pyruvate:2-oxobutanoate acetaldehydetransferase (decarboxylating), EC 2.2.1.6
   Pyruvate + 2 H+, proton + 2-Oxobutanoate → CO2, carbon dioxide + (S)-2-Aceto-2-hydroxybutanoate  (chloroplast)
   Genes: LOC104426156 or LOC104434221 or lcl_NC_052613.1_prot_XP_039161809.1_47 or lcl_NC_052622.1_prot_XP_010037411.2_2597

3. (S)-2-Aceto-2-hydroxybutanoate:NADP+ oxidoreductase (isomerizing), EC 1.1.1.86
   (S)-2-Aceto-2-hydroxybutanoate ⇌ (R)-3-Hydroxy-3-methyl-2-oxopentanoate  (chloroplast)
   Genes: LOC104424989 or lcl_NC_052622.1_prot_XP_010035847.2_1106

4. (R)-2,3-Dihydroxy-3-methylpentanoate:NADP+ oxidoreductase (isomerizing), EC 1.1.1.86
   NADP+ + (R)-2,3-Dihydroxy-3-methylpentanoate ⇌ NADPH + H+, proton + (R)-3-Hydroxy-3-methyl-2-oxopentanoate  (chloroplast)
   Genes: LOC104424989 or lcl_NC_052622.1_prot_XP_010035847.2_1106

5. pyruvate:pyruvate acetaldehydetransferase (decarboxylating);, EC 2.2.1.6
   2 Pyruvate + H+, proton → CO2, carbon dioxide + 2-Acetolactate  (chloroplast)
   Genes: LOC104426156 or LOC104434221 or lcl_NC_052613.1_prot_XP_039161809.1_47 or lcl_NC_052622.1_prot_XP_010037411.2_2597

6. (S)-2-Acetolactate pyruvate-lyase (carboxylating), EC 2.2.1.6
   ThPP, Thiamine pyrophosphate + 2-Acetolactate ⇌ Pyruvate + 2-(alpha-Hydroxyethyl)thiamine diphosphate  (chloroplast)
   Genes: LOC104426156 or LOC104434221 or lcl_NC_052613.1_prot_XP_039161809.1_47 or lcl_NC_052622.1_prot_XP_010037411.2_2597

7. AL synthase, EC 2.2.1.6, 1.2.4.1
   Pyruvate + ThPP, Thiamine pyrophosphate + H+, proton → CO2, carbon dioxide + 2-(alpha-Hydroxyethyl)thiamine diphosphate  (chloroplast)
   Genes: LOC104426156 or LOC104434221 or LOC104444120 or LOC104444123 or lcl_NC_052613.1_prot_XP_039161809.1_47 or lcl_NC_052622.1_prot_XP_010037411.2_2597

8. (2R,3S)-3-methylmalate:NAD+ oxidoreductase, EC 1.1.1.85
   NADH + CO2, carbon dioxide + 2 H+, proton + 2-Oxobutanoate ⇌ NAD+ + D-erythro-3-Methylmalate  (chloroplast)
   Genes: LOC104450608 or lcl_NC_052617.1_prot_XP_039171442.1_4479

9. rxn05109, EC 2.3.3.21
   H2O, water + Pyruvate + [FA0705] CoA 2:0 [Acetyl coenzyme A] + H+, proton → CoA + (R)-2-Methylmalate  (chloroplast)
   Genes: unknown gene
   Note: Evidence and GPR from Uniprot or BRENDA

10. (R)-2-methylmalate hydro-lyase (2-methylmaleate-forming), EC 4.2.1.35
   (R)-2-Methylmalate → H2O, water + 2-Methylmaleate  (chloroplast)
   Genes: lcl_NC_052618.1_prot_XP_010023834.2_2017 or lcl_NC_052618.1_prot_XP_010023835.2_2018
   Note: Evidence and GPR from Uniprot or BRENDA

11. acetyl-CoA:3-methyl-2-oxobutanoate C-acetyltransferase (thioester-hydrolysing, carboxymethyl-forming);, EC 2.3.3.13
   H2O, water + [FA0705] CoA 2:0 [Acetyl coenzyme A] + 3-Methyl-2-oxobutanoate → CoA + H+, proton + alpha-Isopropylmalate  (chloroplast)
   Genes: LOC104430123 or LOC104451563 or lcl_NC_052612.1_prot_XP_039158233.1_220

12. L-Isoleucine:2-oxoglutarate aminotransferase, EC 2.6.1.42
   alpha-Ketoglutarate, 2-Oxoglutarate + H+, proton + L-Isoleucine ⇌ Glutamate + (S)-3-Methyl-2-oxopentanoic acid  (chloroplast)
   Genes: LOC104418416

13. L-Leucine:2-oxoglutarate aminotransferase, EC 2.6.1.42
   alpha-Ketoglutarate, 2-Oxoglutarate + L-Leucine ⇌ Glutamate + 4-Methyl-2-oxopentanoate  (chloroplast)
   Genes: LOC104418416

14. L-Valine:2-oxoglutarate aminotransferase, EC 2.6.1.42
   alpha-Ketoglutarate, 2-Oxoglutarate + L-Valine ⇌ Glutamate + 3-Methyl-2-oxobutanoate  (chloroplast)
   Genes: LOC104418416

15. (R)-2,3-Dihydroxy-3-methylbutanoate hydro-lyase, EC 4.2.1.9
   (R)-2,3-dihydroxy-3-methylbutanoate ⇌ H2O, water + 3-Methyl-2-oxobutanoate  (chloroplast)
   Genes: lcl_NC_052619.1_prot_XP_039155869.1_2545

16. 2-Isopropylmalate hydro-lyase, EC 4.2.1.33
   2 H+, proton + alpha-Isopropylmalate ⇌ H2O, water + 2-Isopropylmaleate  (chloroplast)
   Genes: lcl_NC_052614.1_prot_XP_010049039.2_3283 and (lcl_NC_052618.1_prot_XP_010023834.2_2017 or lcl_NC_052618.1_prot_XP_010023835.2_2018)

17. 3-Isopropylmalate hydro-lyase, EC 4.2.1.33
   2 H+, proton + (2R,3S)-3-Isopropylmalate ⇌ H2O, water + 2-Isopropylmaleate  (chloroplast)
   Genes: lcl_NC_052614.1_prot_XP_010049039.2_3283 and (lcl_NC_052618.1_prot_XP_010023834.2_2017 or lcl_NC_052618.1_prot_XP_010023835.2_2018)

18. 2-methylmaleate hydratase;, EC 4.2.1.35
   H2O, water + 2-Methylmaleate → D-erythro-3-Methylmalate  (chloroplast)
   Genes: lcl_NC_052618.1_prot_XP_010023834.2_2017 or lcl_NC_052618.1_prot_XP_010023835.2_2018
   Note: Evidence and GPR from Uniprot or BRENDA

19. (2R,3S)-3-isopropylmalate:NAD+ oxidoreductase, EC 1.1.1.85
   NAD+ + H+, proton + (2R,3S)-3-Isopropylmalate → NADH + (2S)-2-Isopropyl-3-oxosuccinate  (chloroplast)
   Genes: LOC104450608

20. 2-Oxo-4-methyl-3-carboxypentanoate decarboxylation, EC 1.1.1.85
   (2S)-2-Isopropyl-3-oxosuccinate → CO2, carbon dioxide + H+, proton + 4-Methyl-2-oxopentanoate  (chloroplast)
   Genes: LOC104450608

21. (R)-2,3-Dihydroxy-3-methylbutanoate:NADP+ oxidoreductase (isomerizing), EC 1.1.1.86
   NADP+ + (R)-2,3-dihydroxy-3-methylbutanoate ⇌ NADPH + H+, proton + 3-Hydroxy-3-methyl-2-oxobutanoic acid  (chloroplast)
   Genes: LOC104424989 or lcl_NC_052622.1_prot_XP_010035847.2_1106

22. (R)-2,3-Dihydroxy-3-methylpentanoate hydro-lyase, EC 4.2.1.9
   (R)-2,3-Dihydroxy-3-methylpentanoate → H2O, water + (S)-3-Methyl-2-oxopentanoic acid  (chloroplast)
   Genes: lcl_NC_052619.1_prot_XP_039155869.1_2545